# 2-Oxocarboxylic acid metabolism - Planctopirus limnophila
KEGG pathway plm01210
Organism: Planctopirus limnophila (Prokaryotes > Bacteria > Planctomycetota > Planctopirus)
Genes are placed on KEGG's reference pathway by orthology. The organism may not use every step.
Class: Pathway map

Valine/isoleucine biosynthesis, pyruvate => valine / 2-oxobutanoate => isoleucine (module M00019, complete in this genome)
1) Pyruvate => (S)-2-Acetolactate. (S)-2-Acetolactate + CO2 <=> 2 Pyruvate (R00226, EC 2.2.1.6). Catalysed by acetolactate synthase I/II/III large subunit: Plim_1406; acetolactate synthase I/III small subunit: Plim_1192.
2) (S)-2-Acetolactate <=> 3-Hydroxy-3-methyl-2-oxobutanoic acid (R05071, EC 1.1.1.86). Catalysed by ketol-acid reductoisomerase: Plim_1193.
3) 3-Hydroxy-3-methyl-2-oxobutanoic acid => (R)-2,3-Dihydroxy-3-methylbutanoate. (R)-2,3-Dihydroxy-3-methylbutanoate + NADP+ <=> 3-Hydroxy-3-methyl-2-oxobutanoic acid + NADPH + H+ (R04440, EC 1.1.1.86). Catalysed by ketol-acid reductoisomerase: Plim_1193.
  Alternative to steps 2-3: (S)-2-Acetolactate => (R)-2,3-Dihydroxy-3-methylbutanoate. (R)-2,3-Dihydroxy-3-methylbutanoate + NADP+ <=> (S)-2-Acetolactate + NADPH + H+ (R04439, EC 1.1.1.86). Catalysed by ketol-acid reductoisomerase: Plim_1193.
4) (R)-2,3-Dihydroxy-3-methylbutanoate => 3-Methyl-2-oxobutanoic acid. (R)-2,3-Dihydroxy-3-methylbutanoate <=> 3-Methyl-2-oxobutanoic acid + H2O (R04441, EC 4.2.1.9). Catalysed by dihydroxy-acid dehydratase: Plim_3236.
5) 3-Methyl-2-oxobutanoic acid <=> L-Valine. L-Valine + 2-Oxoglutarate <=> 3-Methyl-2-oxobutanoic acid + L-Glutamate (R01214, EC 2.6.1.42). Catalysed by branched-chain amino acid aminotransferase: Plim_1939, Plim_3544.
6) New starting compound: 2-Oxobutanoate => (S)-2-Aceto-2-hydroxybutanoate. Pyruvate + 2-Oxobutanoate <=> (S)-2-Aceto-2-hydroxybutanoate + CO2 (R08648, EC 2.2.1.6). Catalysed by acetolactate synthase I/II/III large subunit: Plim_1406; acetolactate synthase I/III small subunit: Plim_1192.
7) (S)-2-Aceto-2-hydroxybutanoate <=> (R)-3-Hydroxy-3-methyl-2-oxopentanoate (R05069, EC 1.1.1.86). Catalysed by ketol-acid reductoisomerase: Plim_1193.
8) (R)-3-Hydroxy-3-methyl-2-oxopentanoate => (R)-2,3-Dihydroxy-3-methylpentanoate. (R)-2,3-Dihydroxy-3-methylpentanoate + NADP+ <=> (R)-3-Hydroxy-3-methyl-2-oxopentanoate + NADPH + H+ (R05068, EC 1.1.1.86). Catalysed by ketol-acid reductoisomerase: Plim_1193.
9) (R)-2,3-Dihydroxy-3-methylpentanoate => (S)-3-Methyl-2-oxopentanoic acid. (R)-2,3-Dihydroxy-3-methylpentanoate <=> (S)-3-Methyl-2-oxopentanoic acid + H2O (R05070, EC 4.2.1.9). Catalysed by dihydroxy-acid dehydratase: Plim_3236.
10) (S)-3-Methyl-2-oxopentanoic acid <=> L-Isoleucine. L-Isoleucine + 2-Oxoglutarate <=> (S)-3-Methyl-2-oxopentanoic acid + L-Glutamate (R02199, EC 2.6.1.42). Catalysed by branched-chain amino acid aminotransferase: Plim_1939, Plim_3544.

Ornithine biosynthesis, glutamate => ornithine (module M00028, complete in this genome)
1) L-Glutamate => N-Acetyl-L-glutamate. Acetyl-CoA + L-Glutamate <=> CoA + N-Acetyl-L-glutamate (R00259, EC 2.3.1.1). Catalysed by amino-acid N-acetyltransferase: Plim_0382; glutamate N-acetyltransferase / amino-acid N-acetyltransferase: Plim_1589.
2) N-Acetyl-L-glutamate => N-Acetyl-L-glutamate 5-phosphate. ATP + N-Acetyl-L-glutamate <=> ADP + N-Acetyl-L-glutamate 5-phosphate (R02649, EC 2.7.2.8). Catalysed by acetylglutamate kinase: Plim_2768.
3) N-Acetyl-L-glutamate 5-phosphate => N-Acetyl-L-glutamate 5-semialdehyde. N-Acetyl-L-glutamate 5-semialdehyde + Orthophosphate + NADP+ <=> N-Acetyl-L-glutamate 5-phosphate + NADPH + H+ (R03443, EC 1.2.1.38). Catalysed by N-acetyl-gamma-glutamyl-phosphate reductase: Plim_2484.
4) N-Acetyl-L-glutamate 5-semialdehyde => N-Acetylornithine. N-Acetylornithine + 2-Oxoglutarate <=> N-Acetyl-L-glutamate 5-semialdehyde + L-Glutamate (R02283, EC 2.6.1.11). Catalysed by acetylornithine/N-succinyldiaminopimelate aminotransferase: Plim_2767.
5) N-Acetylornithine => L-Ornithine. N-Acetylornithine + H2O <=> Acetate + L-Ornithine (R00669, EC 3.5.1.16). Catalysed by acetylornithine deacetylase: Plim_4229. Alternatively: N-Acetylornithine + L-Glutamate <=> L-Ornithine + N-Acetyl-L-glutamate (R02282, EC 2.3.1.35). Catalysed by glutamate N-acetyltransferase / amino-acid N-acetyltransferase: Plim_1589.

Citrate cycle, first carbon oxidation, oxaloacetate => 2-oxoglutarate (module M00010, complete in this genome)
1) Oxaloacetate + Acetyl-CoA => Citrate. Citrate + CoA <=> Acetyl-CoA + H2O + Oxaloacetate (R00351, EC 2.3.3.5). Catalysed by 2-methylcitrate synthase: Plim_0895, Plim_2962.
2) Citrate => Isocitrate. Citrate <=> cis-Aconitate + H2O (R01325, EC 4.2.1.3). Catalysed by aconitate hydratase A / 2-methylisocitrate dehydratase: Plim_2285. Then: Isocitrate <=> cis-Aconitate + H2O (R01900, EC 4.2.1.3). Catalysed by aconitate hydratase A / 2-methylisocitrate dehydratase: Plim_2285. Alternatively: Citrate <=> Isocitrate (R01324, EC 4.2.1.3). Catalysed by aconitate hydratase A / 2-methylisocitrate dehydratase: Plim_2285.
3) Isocitrate => 2-Oxoglutarate. Isocitrate + NAD+ <=> 2-Oxoglutarate + CO2 + NADH + H+ (R00709, EC 1.1.1.41). Catalysed by isocitrate dehydrogenase (NAD+): Plim_0079.

Leucine biosynthesis, 2-oxoisovalerate => 2-oxoisocaproate (module M00432, complete in this genome)
1) 3-Methyl-2-oxobutanoic acid + Acetyl-CoA => alpha-Isopropylmalate. alpha-Isopropylmalate + CoA <=> Acetyl-CoA + 3-Methyl-2-oxobutanoic acid + H2O (R01213, EC 2.3.3.13). Catalysed by 2-isopropylmalate synthase: Plim_0093, Plim_1227, Plim_2070.
2) alpha-Isopropylmalate => (2R,3S)-3-Isopropylmalate. alpha-Isopropylmalate <=> 2-Isopropylmaleate + H2O (R03968, EC 4.2.1.33). Catalysed by 3-isopropylmalate/(R)-2-methylmalate dehydratase large subunit: Plim_0323; 3-isopropylmalate/(R)-2-methylmalate dehydratase small subunit: Plim_0321. Then: (2R,3S)-3-Isopropylmalate <=> 2-Isopropylmaleate + H2O (R04001, EC 4.2.1.33). Catalysed by 3-isopropylmalate/(R)-2-methylmalate dehydratase large subunit: Plim_0323; 3-isopropylmalate/(R)-2-methylmalate dehydratase small subunit: Plim_0321.
3) (2R,3S)-3-Isopropylmalate => 4-Methyl-2-oxopentanoate. (2R,3S)-3-Isopropylmalate + NAD+ <=> (2S)-2-Isopropyl-3-oxosuccinate + NADH + H+ (R04426, EC 1.1.1.85). Catalysed by 3-isopropylmalate dehydrogenase: Plim_3900. Then: 4-Methyl-2-oxopentanoate + CO2 <=> (2S)-2-Isopropyl-3-oxosuccinate (R01652). Non-enzymatic.

Isoleucine biosynthesis, pyruvate => 2-oxobutanoate (module M00535, partly present)
1) Pyruvate => (R)-2-Methylmalate. Reaction R07399. No gene is listed for this step.
2) (R)-2-Methylmalate => 2-Methylmaleate. (R)-2-Methylmalate <=> 2-Methylmaleate + H2O (R03896, EC 4.2.1.35). Catalysed by 3-isopropylmalate/(R)-2-methylmalate dehydratase large subunit: Plim_0323; 3-isopropylmalate/(R)-2-methylmalate dehydratase small subunit: Plim_0321.
3) 2-Methylmaleate => D-erythro-3-Methylmalate. 2-Methylmaleate + H2O <=> D-erythro-3-Methylmalate (R03898, EC 4.2.1.35). Catalysed by 3-isopropylmalate/(R)-2-methylmalate dehydratase large subunit: Plim_0323; 3-isopropylmalate/(R)-2-methylmalate dehydratase small subunit: Plim_0321.
4) D-erythro-3-Methylmalate => 2-Oxobutanoate. 2-Oxobutanoate + CO2 + NADH + H+ <=> D-erythro-3-Methylmalate + NAD+ (R00994, EC 1.1.1.85). Catalysed by 3-isopropylmalate dehydrogenase: Plim_3900.

Further reactions
  L-Aspartate => 4-Phospho-L-aspartate. ATP + L-Aspartate <=> ADP + 4-Phospho-L-aspartate (R00480, EC 2.7.2.4). Catalysed by aspartate kinase: Plim_1425.
  4-Phospho-L-aspartate => L-Aspartate 4-semialdehyde. L-Aspartate 4-semialdehyde + Orthophosphate + NADP+ <=> 4-Phospho-L-aspartate + NADPH + H+ (R02291, EC 1.2.1.11). Catalysed by aspartate-semialdehyde dehydrogenase: Plim_1776.
  Links 2-Oxoglutarate + L-Phenylalanine and L-Glutamate + Phenylpyruvate. L-Phenylalanine + 2-Oxoglutarate <=> Phenylpyruvate + L-Glutamate (R00694, EC 2.6.1.1). Catalysed by aspartate aminotransferase: Plim_0135.
  Links 2-Oxoglutarate + L-Tyrosine and L-Glutamate + 3-(4-Hydroxyphenyl)pyruvate. L-Tyrosine + 2-Oxoglutarate <=> 3-(4-Hydroxyphenyl)pyruvate + L-Glutamate (R00734, EC 2.6.1.1). Catalysed by aspartate aminotransferase: Plim_0135.
  2-Oxoglutarate => Succinyl-CoA. 2-Oxoglutarate + CoA + NAD+ <=> Succinyl-CoA + CO2 + NADH + H+ (R08549, EC 1.2.1.105). Catalysed by 2-oxoglutarate dehydrogenase E1 component: Plim_0622; dihydrolipoyl dehydrogenase: Plim_3309; 2-oxoglutarate dehydrogenase E2 component (dihydrolipoamide succinyltransferase): Plim_0621.
  2-Oxoadipate => Glutaryl-CoA. 2-Oxoadipate + CoA + NAD+ <=> Glutaryl-CoA + CO2 + NADH + H+ (R01933, EC 1.2.1.-). Catalysed by dihydrolipoyl dehydrogenase: Plim_3309; 2-oxoglutarate dehydrogenase E2 component (dihydrolipoamide succinyltransferase): Plim_0621.
  Pyruvate => Acetyl-CoA. Pyruvate + CoA + NAD+ <=> Acetyl-CoA + CO2 + NADH + H+ (R00209, EC 1.2.1.104). Catalysed by pyruvate dehydrogenase E1 component: Plim_3532; dihydrolipoyl dehydrogenase: Plim_3309; pyruvate dehydrogenase E2 component (dihydrolipoyllysine-residue acetyltransferase): Plim_3533.
  3-Methyl-2-oxobutanoic acid => 2-Methylpropanoyl-CoA. 3-Methyl-2-oxobutanoic acid + CoA + NAD+ <=> 2-Methylpropanoyl-CoA + CO2 + NADH + H+ (R01210, EC 1.2.1.25). Catalysed by dihydrolipoyl dehydrogenase: Plim_3309.
  2-Oxobutanoate <=> (S)-2-Aminobutanoate. (S)-2-Aminobutanoate + 2-Oxoglutarate <=> 2-Oxobutanoate + L-Glutamate (R10991, EC 2.6.1.42). Catalysed by branched-chain amino acid aminotransferase: Plim_1939, Plim_3544.
  (S)-3-Methyl-2-oxopentanoic acid => (S)-2-Methylbutanoyl-CoA. (S)-3-Methyl-2-oxopentanoic acid + CoA + NAD+ <=> (S)-2-Methylbutanoyl-CoA + CO2 + NADH + H+ (R03171, EC 1.2.1.25). Catalysed by dihydrolipoyl dehydrogenase: Plim_3309.
  Oxaloacetate <=> L-Aspartate. L-Aspartate + 2-Oxoglutarate <=> Oxaloacetate + L-Glutamate (R00355, EC 2.6.1.1). Catalysed by aspartate aminotransferase: Plim_0135.
  alpha-Isopropylmalate => (2R,3S)-3-Isopropylmalate. (2R,3S)-3-Isopropylmalate <=> alpha-Isopropylmalate (R10170, EC 4.2.1.33). Catalysed by 3-isopropylmalate/(R)-2-methylmalate dehydratase large subunit: Plim_0323; 3-isopropylmalate/(R)-2-methylmalate dehydratase small subunit: Plim_0321.
  (2R,3S)-3-Isopropylmalate => 4-Methyl-2-oxopentanoate. (2R,3S)-3-Isopropylmalate + NAD+ <=> 4-Methyl-2-oxopentanoate + CO2 + NADH + H+ (R10052, EC 1.1.1.85). Catalysed by 3-isopropylmalate dehydrogenase: Plim_3900.
  4-Methyl-2-oxopentanoate <=> L-Leucine. L-Leucine + 2-Oxoglutarate <=> 4-Methyl-2-oxopentanoate + L-Glutamate (R01090, EC 2.6.1.42). Catalysed by branched-chain amino acid aminotransferase: Plim_1939, Plim_3544.
  4-Methyl-2-oxopentanoate => 3-Methylbutanoyl-CoA. 4-Methyl-2-oxopentanoate + CoA + NAD+ <=> 3-Methylbutanoyl-CoA + CO2 + NADH + H+ (R01651, EC 1.2.1.25). Catalysed by dihydrolipoyl dehydrogenase: Plim_3309.
  2-(2'-Methylthio)ethylmalic acid <=> 3-(2'-Methylthio)ethylmalic acid (R08620, EC 4.2.1.170). Catalysed by 3-isopropylmalate/(R)-2-methylmalate dehydratase large subunit: Plim_0323.
  Links 2-Oxo-5-methylthiopentanoic acid and Homomethionine. 2-Oxo-5-methylthiopentanoic acid + L-Amino acid <=> Homomethionine + 2-Oxo acid (R08622, EC 2.6.1.-). Catalysed by branched-chain amino acid aminotransferase: Plim_1939, Plim_3544.
  2-(3'-Methylthio)propylmalic acid <=> 3-(3'-Methylthio)propylmalic acid (R08624, EC 4.2.1.170). Catalysed by 3-isopropylmalate/(R)-2-methylmalate dehydratase large subunit: Plim_0323.
  Links 2-Oxo-6-methylthiohexanoic acid and Dihomomethionine. 2-Oxo-6-methylthiohexanoic acid + L-Amino acid <=> Dihomomethionine + 2-Oxo acid (R08626, EC 2.6.1.-). Catalysed by branched-chain amino acid aminotransferase: Plim_1939, Plim_3544.
  2-(4'-Methylthio)butylmalic acid <=> 3-(4'-Methylthio)butylmalic acid (R08628, EC 4.2.1.170). Catalysed by 3-isopropylmalate/(R)-2-methylmalate dehydratase large subunit: Plim_0323.
  2-(5'-Methylthio)pentylmalic acid <=> 3-(5'-Methylthio)pentylmalic acid (R08634, EC 4.2.1.170). Catalysed by 3-isopropylmalate/(R)-2-methylmalate dehydratase large subunit: Plim_0323.
  2-(6'-Methylthio)hexylmalic acid <=> 3-(6'-Methylthio)hexylmalic acid (R08641, EC 4.2.1.170). Catalysed by 3-isopropylmalate/(R)-2-methylmalate dehydratase large subunit: Plim_0323.
  2-(7'-Methylthio)heptylmalic acid <=> 3-(7'-Methylthio)heptylmalic acid (R08645, EC 4.2.1.170). Catalysed by 3-isopropylmalate/(R)-2-methylmalate dehydratase large subunit: Plim_0323.

Modules complete in this genome
  Valine/isoleucine biosynthesis, pyruvate => valine / 2-oxobutanoate => isoleucine (M00019)
  Ornithine biosynthesis, glutamate => ornithine (M00028)
  Citrate cycle, first carbon oxidation, oxaloacetate => 2-oxoglutarate (M00010)
  Citrate cycle, second carbon oxidation, 2-oxoglutarate => oxaloacetate (M00011)
  Leucine biosynthesis, 2-oxoisovalerate => 2-oxoisocaproate (M00432)
  Pyruvate oxidation, pyruvate => acetyl-CoA (M00307)
